# Cardiolipin Biosynthesis CL(i-12:0/a-25:0/i-22:0/i-16:0)[rac] (SMP0427161)

Organism: Mus musculus
Category: Metabolite Pathway / Metabolic

## Summary
Cardiolipin (CL) is an important component of the inner mitochondrial membrane where it constitutes about 20% of the total lipid composition. It is essential for the optimal function of numerous enzymes that are involved in mitochondrial energy metabolism (Wikipedia). Cardiolipin biosynthesis occurs mainly in the mitochondria, but there also exists an alternative synthesis route for CDP-diacylglycerol that takes place in the endoplasmic reticulum. This second route may supplement this pathway. All membrane-localized enzymes are coloured dark green in the image. First, dihydroxyacetone phosphate (or glycerone phosphate) from glycolysis is used by the cytosolic enzyme glycerol-3-phosphate dehydrogenase [NAD(+)] to synthesize sn-glycerol 3-phosphate. Second, the mitochondrial outer membrane enzyme glycerol-3-phosphate acyltransferase esterifies an acyl-group to the sn-1 position of sn-glycerol 3-phosphate to form 1-acyl-sn-glycerol 3-phosphate (lysophosphatidic acid or LPA). Third, the enzyme 1-acyl-sn-glycerol-3-phosphate acyltransferase converts LPA into phosphatidic acid (PA or 1,2-diacyl-sn-glycerol 3-phosphate) by esterifying an acyl-group to the sn-2 position of the glycerol backbone. PA is then transferred to the inner mitochondrial membrane to continue cardiolipin synthesis. Fourth, magnesium-dependent phosphatidate cytidylyltransferase catalyzes the conversion of PA into CDP-diacylglycerol. Fifth, CDP-diacylglycerol--glycerol-3-phosphate 3-phosphatidyltransferase synthesizes phosphatidylglycerophosphate (PGP). Sixth, phosphatidylglycerophosphatase and protein-tyrosine phosphatase dephosphorylates PGP to form phosphatidylglycerol (PG). Last, cardiolipin synthase catalyzes the synthesis of cardiolipin by transferring a phosphatidyl group from a second CDP-diacylglycerol to PG. It requires a divalent metal cation cofactor.

## References
PMID 3027100, PMID 3755721, PMID 3015943, PMID 1721057, PMID 16682971, PMID 16141072